AGORA2 Gardnerella vaginalis 14019 MetR: Cholesterol metabolism
Organism: Gardnerella vaginalis 14019 MetR
3 reactions and 1 gene.
Reactions are grouped by the subsystem they have in other AGORA2 strains.

reaction | equation | compartment | EC | gene rule | PMID
Dimethylallyltranstransferase | Dimethylallyl diphosphate + Isopentenyl diphosphate → Geranyl diphosphate + Diphosphate | cytoplasm | 2.5.1.1 | unknown genes and AM507_RS03915 | -
Geranyltranstransferase | Geranyl diphosphate + Isopentenyl diphosphate → Farnesyl diphosphate + Diphosphate | cytoplasm | 2.5.1.10 | unknown genes and AM507_RS03915 and unknown gene | -
Farnesyltranstransferase | Farnesyl diphosphate + Isopentenyl diphosphate → 2-trans,6-trans,10-trans-geranylgeranyl diphosphate(3-) + Diphosphate | cytoplasm | 2.5.1.29 | AM507_RS03915 | -